A KEGG organism pathway
Organism: Campylobacter concisus ATCC 33237 (Prokaryotes > Bacteria > Campylobacterota > Campylobacter)
Projected from a reference pathway through KEGG orthologs, so not all of it need apply to this organism.

Reactions:
  Chloroacetaldehyde => Chloroacetic acid. Chloroacetaldehyde + NAD+ + H2O <=> Chloroacetic acid + NADH + H+ (R05286, EC 1.2.1.3). Catalysed by aldehyde dehydrogenase (NAD+): aldB (CCON33237_0809).
  trans-3-Chloroallyl aldehyde => trans-3-Chloroacrylic acid. trans-3-Chloroallyl aldehyde + H2O <=> trans-3-Chloroacrylic acid + 2 H+ (R05237, EC 1.2.1.3). Catalysed by aldehyde dehydrogenase (NAD+): aldB.
  cis-3-Chloroallyl aldehyde => cis-3-Chloroacrylic acid. cis-3-Chloroallyl aldehyde + H2O <=> cis-3-Chloroacrylic acid + 2 H+ (R05238, EC 1.2.1.3). Catalysed by aldehyde dehydrogenase (NAD+): aldB.

This pathway is Chloroalkane and chloroalkene degradation - Campylobacter concisus ATCC 33237.
KEGG pathway ccoc00625
Class: Metabolism > Xenobiotics biodegradation and metabolism
